Terpenoid backbone biosynthesis in Acinetobacter baumannii ABNIH6
Subsystem of AGORA2 Acinetobacter baumannii ABNIH6, a genome-scale metabolic model of Acinetobacter baumannii ABNIH6, version 2.01. It holds 14 reactions and 8 genes.

1. 1-deoxy-D-xylulose 5-phosphate synthase, EC 4.1.3.37
   Glyceraldehyde 3-phosphate + proton + Pyruvate → Carbon dioxide + 1-deoxy-D-xylulose 5-phosphate  (cytosol)
   Genes: 1094470.3.2668.peg

2. 1-deoxy-D-xylulose reductoisomerase, reversible, EC 1.1.1.267
   1-deoxy-D-xylulose 5-phosphate + proton + Nicotinamide adenine dinucleotide phosphate - reduced ⇌ 2-C-methyl-D-erythritol 4-phosphate + Nicotinamide adenine dinucleotide phosphate  (cytosol)
   Genes: Acinetobacter_baumannii_ABNIH6__.RAST.CDS.897

3. 2-C-methyl-D-erythritol 4-phosphate cytidylyltransferase, EC 2.7.7.60
   2-C-methyl-D-erythritol 4-phosphate + CTP + proton → 4-(cytidine 5-diphospho)-2-C-methyl-D-erythritol + Diphosphate  (cytosol)
   Genes: Acinetobacter_baumannii_ABNIH6__.RAST.CDS.2463

4. 4-(cytidine 5-diphospho)-2-C-methyl-D-erythritol kinase, EC 2.7.1.148
   4-(cytidine 5-diphospho)-2-C-methyl-D-erythritol + ATP → 2-phospho-4-(cytidine 5-diphospho)-2-C-methyl-D-erythritol + ADP + proton  (cytosol)
   Genes: Acinetobacter_baumannii_ABNIH6__.RAST.CDS.3592

5. 2-C-methyl-D-erythritol 2,4-cyclodiphosphate synthase, EC 4.6.1.12
   2-phospho-4-(cytidine 5-diphospho)-2-C-methyl-D-erythritol → 2-C-methyl-D-erythritol 2,4-cyclodiphosphate + CMP  (cytosol)
   Genes: Acinetobacter_baumannii_ABNIH6__.RAST.CDS.909

6. 2C-methyl-D-erythritol 2,4 cyclodiphosphate dehydratase, EC 1.17.7.1
   2-C-methyl-D-erythritol 2,4-cyclodiphosphate + Nicotinamide adenine dinucleotide - reduced → 1-hydroxy-2-methyl-2-(E)-butenyl 4-diphosphate + Water + Nicotinamide adenine dinucleotide  (cytosol)
   Genes: Acinetobacter_baumannii_ABNIH6__.RAST.CDS.212

7. 1-hydroxy-2-methyl-2-(E)-butenyl 4-diphosphate reductase (dmpp), EC 1.17.1.2
   1-hydroxy-2-methyl-2-(E)-butenyl 4-diphosphate + proton + Nicotinamide adenine dinucleotide - reduced → Dimethylallyl diphosphate + Water + Nicotinamide adenine dinucleotide  (cytosol)
   Genes: Acinetobacter_baumannii_ABNIH6__.RAST.CDS.2649

8. 4-hydroxy-3-methylbut-2-enyl diphosphate reductase (NADP), reversible, EC 1.17.1.2
   1-hydroxy-2-methyl-2-(E)-butenyl 4-diphosphate + proton + Nicotinamide adenine dinucleotide phosphate - reduced ⇌ Dimethylallyl diphosphate + Water + Nicotinamide adenine dinucleotide phosphate  (cytosol)
   Genes: Acinetobacter_baumannii_ABNIH6__.RAST.CDS.2649

9. 1-hydroxy-2-methyl-2-(E)-butenyl 4-diphosphate reductase (ipdp), EC 1.17.1.2
   1-hydroxy-2-methyl-2-(E)-butenyl 4-diphosphate + proton + Nicotinamide adenine dinucleotide - reduced → Water + Isopentenyl diphosphate + Nicotinamide adenine dinucleotide  (cytosol)
   Genes: Acinetobacter_baumannii_ABNIH6__.RAST.CDS.2649

10. all-trans-Heptaprenyltransferase, EC 2.5.1.90
   all-trans-Heptaprenyl diphosphate + Isopentenyl diphosphate → all-trans-Octaprenyl diphosphate + Diphosphate  (cytosol)

11. trans-hexaprenyltranstransferase, EC 2.5.1.30
   all-trans-Hexaprenyl diphosphate + Isopentenyl diphosphate → all-trans-Heptaprenyl diphosphate + Diphosphate  (cytosol)

12. Hexaprenyl-pyrophosphate-synthase, EC 2.5.1.83
   Farnesyl diphosphate + 3 Isopentenyl diphosphate → all-trans-Hexaprenyl diphosphate + 3 Diphosphate  (cytosol)

13. isopentenyl-diphosphateNAD(P)+ oxidoreductase, EC 1.17.1.2
   1-hydroxy-2-methyl-2-(E)-butenyl 4-diphosphate + proton + Nicotinamide adenine dinucleotide phosphate - reduced → Water + Isopentenyl diphosphate + Nicotinamide adenine dinucleotide phosphate  (cytosol)
   Genes: Acinetobacter_baumannii_ABNIH6__.RAST.CDS.2649

14. solanesyl-diphosphate:4-hydroxybenzoate nonaprenyltransferase
   4-hydroxybenzoate + all-trans-Nonaprenyl diphosphate; solanesyl diphosphate ⇌ Nonaprenyl-4-hydroxybenzoate + Diphosphate  (cytosol)
   Genes: Acinetobacter_baumannii_ABNIH6__.RAST.CDS.685